2015_08_27_model (marichards/methanococcus): Methanofuran Biosynthesis
Organism: an organism or community that the file does not name
7 reactions and 6 genes.

1. L-Tyrosine carboxylase, EC 4.1.1.25, 4.1.1.28
   H + L-Tyrosine → CO2 + Tyramine  (cytosol)
   Genes: mmp0131

2. Tyramine-glutamate ligase
   ATP + L-Glutamate + Tyramine → H + Phosphate + ADP + gamma-Glutamyl-tyramine  (cytosol)
   Genes: mmp0564

3. 5-(aminomethyl)-3-furanmethanol-pyrophosphate condensation
   gamma-Glutamyl-tyramine + 5-(aminomethyl)-3-furanmethanol-pyrophosphate → PPi + 4((4-(2-aminoethyl)phenoxy)methyl)-2-furanmethanamine  (cytosol)
   Genes: mmp0072

4. Methanofuran synthase
   3 L-Glutamate + H2 + 4((4-(2-aminoethyl)phenoxy)methyl)-2-furanmethanamine → 2 H2O + 2 NH3 + Methanofuran  (cytosol)

5. Tyramine-glutamate ligase
   Glycerone-phosphate + Glyceraldehyde3-phosphate → H + 2 H2O + Phosphate + 4-(hydroxymethyl)-2-furancarboxaldehyde-phosphate  (cytosol)
   Genes: mmp0708

6. 4-HCF-P:alanine aminotransferase
   L-Alanine + 4-(hydroxymethyl)-2-furancarboxaldehyde-phosphate → Pyruvate + 5-(aminomethyl)-3-furanmethanol-phosphate  (cytosol)
   Genes: mmp1072

7. 5-(aminomethyl)-3-furanmethanol-phosphate phosphorylase
   ATP + 5-(aminomethyl)-3-furanmethanol-phosphate → ADP + 5-(aminomethyl)-3-furanmethanol-pyrophosphate  (cytosol)
   Genes: mmp1399